Cardiolipin Biosynthesis CL(18:4(6Z,9Z,12Z,15Z)/18:4(6Z,9Z,12Z,15Z)/20:5(5Z,8Z,11Z,14Z,17Z)/22:5(7Z,10Z,13Z,16Z,19Z)) (SMP0298267)

Organism: Mus musculus
Category: Metabolite Pathway / Metabolic

Summary
Cardiolipin (CL) is an important component of the inner mitochondrial membrane where it constitutes about 20% of the total lipid composition. It is essential for the optimal function of numerous enzymes that are involved in mitochondrial energy metabolism (Wikipedia). Cardiolipin biosynthesis occurs mainly in the mitochondria, but there also exists an alternative synthesis route for CDP-diacylglycerol that takes place in the endoplasmic reticulum. This second route may supplement this pathway. All membrane-localized enzymes are coloured dark green in the image. First, dihydroxyacetone phosphate (or glycerone phosphate) from glycolysis is used by the cytosolic enzyme glycerol-3-phosphate dehydrogenase [NAD(+)] to synthesize sn-glycerol 3-phosphate. Second, the mitochondrial outer membrane enzyme glycerol-3-phosphate acyltransferase esterifies an acyl-group to the sn-1 position of sn-glycerol 3-phosphate to form 1-acyl-sn-glycerol 3-phosphate (lysophosphatidic acid or LPA). Third, the enzyme 1-acyl-sn-glycerol-3-phosphate acyltransferase converts LPA into phosphatidic acid (PA or 1,2-diacyl-sn-glycerol 3-phosphate) by esterifying an acyl-group to the sn-2 position of the glycerol backbone. PA is then transferred to the inner mitochondrial membrane to continue cardiolipin synthesis. Fourth, magnesium-dependent phosphatidate cytidylyltransferase catalyzes the conversion of PA into CDP-diacylglycerol. Fifth, CDP-diacylglycerol--glycerol-3-phosphate 3-phosphatidyltransferase synthesizes phosphatidylglycerophosphate (PGP). Sixth, phosphatidylglycerophosphatase and protein-tyrosine phosphatase dephosphorylates PGP to form phosphatidylglycerol (PG). Last, cardiolipin synthase catalyzes the synthesis of cardiolipin by transferring a phosphatidyl group from a second CDP-diacylglycerol to PG. It requires a divalent metal cation cofactor.

Reactions among these elements
1. Dihydroxyacetone phosphate + NADH => Glycerol 3-phosphate + NAD; enzyme: Glycerol-3-phosphate dehydrogenase [NAD(+)], cytoplasmic (Gpd1)
2. Stearidonoyl-CoA + Glycerol 3-phosphate => Coenzyme A + LysoPA(18:4(6Z,9Z,12Z,15Z)/0:0); enzyme: Glycerol-3-phosphate acyltransferase (Gpam)
3. LysoPA(18:4(6Z,9Z,12Z,15Z)/0:0) + Stearidonoyl-CoA => Coenzyme A + PA(18:4(6Z,9Z,12Z,15Z)/18:4(6Z,9Z,12Z,15Z)); enzyme: 1-Acyl-sn-glycerol-3-phosphate acyltransferase epsilon

Proteins
Glycerol-3-phosphate dehydrogenase [NAD(+)], cytoplasmic (Gpd1, P13707); Glycerol-3-phosphate dehydrogenase [NAD(+)], cytoplasmic (Gpd1, Q5DTS5); 1-Acyl-sn-glycerol-3-phosphate acyltransferase epsilon (Agpat5, Q9D1E8); 1-acyl-sn-glycerol-3-phosphate acyltransferase epsilon (Agpat5, Q8CGN6); Phosphatidate cytidylyltransferase 2 (Cds2, Q99L43); Phosphatidate cytidylyltransferase 2 (Cds2, Q6NSU1); CDP-diacylglycerol--glycerol-3-phosphate 3-phosphatidyltransferase, mitochondrial (Pgs1, Q8BHF7); CDP-diacylglycerol--glycerol-3-phosphate 3-phosphatidyltransferase, mitochondrial (Pgs1, Q8R4R7); Phosphatidylglycerophosphatase and protein-tyrosine phosphatase 1 (Ptpmt1, Q66GT5); Phosphatidylglycerophosphatase and protein-tyrosine phosphatase 1 (Ptpmt1, Q9D622); Glycerol-3-phosphate acyltransferase; Cardiolipin synthase

Genes in the diagram
Gpam, Crls1

Metabolites
Coenzyme A; Cytidine monophosphate; Cytidine triphosphate; Dihydroxyacetone phosphate; Glycerol 3-phosphate; Hydrogen Ion; LysoPA(18:4(6Z,9Z,12Z,15Z)/0:0); NAD; NADH; PA(18:4(6Z,9Z,12Z,15Z)/18:4(6Z,9Z,12Z,15Z)); PG(16:0/16:0); Phosphate; Pyrophosphate; Stearidonoyl-CoA; Water

References
PMID 3027100, PMID 3755721, PMID 3015943, PMID 1721057, PMID 16682971, PMID 16141072